Valine, leucine and isoleucine biosynthesis - Enterobacter kobei DSM 13645
KEGG pathway ekb00290
Organism: Enterobacter kobei DSM 13645 (Prokaryotes > Bacteria > Enterobacteria > Enterobacter)
Projected from a reference pathway through KEGG orthologs, so not all of it need apply to this organism.
Only part of this genome's gene assignments is listed here.
Class: Metabolism > Amino acid metabolism

Valine/isoleucine biosynthesis, pyruvate => valine / 2-oxobutanoate => isoleucine (module M00019, complete in this genome):
Step 1: Pyruvate => (S)-2-Acetolactate. (S)-2-Acetolactate + CO2 <=> 2 Pyruvate (R00226, EC 2.2.1.6). Catalysed by acetolactate synthase I/II/III large subunit: BFV64_00165, BFV64_03320, BFV64_19145, BFV64_22785; acetolactate synthase I/III small subunit: BFV64_00170, BFV64_03325; acetolactate synthase II small subunit: ilvM (BFV64_22780).
Step 2: (S)-2-Acetolactate <=> 3-Hydroxy-3-methyl-2-oxobutanoic acid (R05071, EC 1.1.1.86). Catalysed by ketol-acid reductoisomerase: BFV64_22755.
Step 3: 3-Hydroxy-3-methyl-2-oxobutanoic acid <=> (R)-2,3-Dihydroxy-3-methylbutanoate. (R)-2,3-Dihydroxy-3-methylbutanoate + NADP+ <=> 3-Hydroxy-3-methyl-2-oxobutanoic acid + NADPH + H+ (R04440, EC 1.1.1.86). Catalysed by ketol-acid reductoisomerase: BFV64_22755.
* Alternative to steps 2-3: (S)-2-Acetolactate => (R)-2,3-Dihydroxy-3-methylbutanoate. (R)-2,3-Dihydroxy-3-methylbutanoate + NADP+ <=> (S)-2-Acetolactate + NADPH + H+ (R04439, EC 1.1.1.86). Catalysed by ketol-acid reductoisomerase: BFV64_22755.
Step 4: (R)-2,3-Dihydroxy-3-methylbutanoate => 3-Methyl-2-oxobutanoic acid. (R)-2,3-Dihydroxy-3-methylbutanoate <=> 3-Methyl-2-oxobutanoic acid + H2O (R04441, EC 4.2.1.9). Catalysed by dihydroxy-acid dehydratase: BFV64_22770.
Step 5: 3-Methyl-2-oxobutanoic acid => L-Valine. L-Valine + 2-Oxoglutarate <=> 3-Methyl-2-oxobutanoic acid + L-Glutamate (R01214, EC 2.6.1.42). Catalysed by branched-chain amino acid aminotransferase: BFV64_22775.
Step 6: New starting compound: 2-Oxobutanoate => (S)-2-Aceto-2-hydroxybutanoate. Pyruvate + 2-Oxobutanoate <=> (S)-2-Aceto-2-hydroxybutanoate + CO2 (R08648, EC 2.2.1.6). Catalysed by acetolactate synthase I/II/III large subunit: BFV64_00165, BFV64_03320, BFV64_19145, BFV64_22785; acetolactate synthase I/III small subunit: BFV64_00170, BFV64_03325; acetolactate synthase II small subunit: ilvM.
Step 7: (S)-2-Aceto-2-hydroxybutanoate <=> (R)-3-Hydroxy-3-methyl-2-oxopentanoate (R05069, EC 1.1.1.86). Catalysed by ketol-acid reductoisomerase: BFV64_22755.
Step 8: (R)-3-Hydroxy-3-methyl-2-oxopentanoate <=> (R)-2,3-Dihydroxy-3-methylpentanoate. (R)-2,3-Dihydroxy-3-methylpentanoate + NADP+ <=> (R)-3-Hydroxy-3-methyl-2-oxopentanoate + NADPH + H+ (R05068, EC 1.1.1.86). Catalysed by ketol-acid reductoisomerase: BFV64_22755.
Step 9: (R)-2,3-Dihydroxy-3-methylpentanoate => (S)-3-Methyl-2-oxopentanoic acid. (R)-2,3-Dihydroxy-3-methylpentanoate <=> (S)-3-Methyl-2-oxopentanoic acid + H2O (R05070, EC 4.2.1.9). Catalysed by dihydroxy-acid dehydratase: BFV64_22770.
Step 10: (S)-3-Methyl-2-oxopentanoic acid => L-Isoleucine. L-Isoleucine + 2-Oxoglutarate <=> (S)-3-Methyl-2-oxopentanoic acid + L-Glutamate (R02199, EC 2.6.1.42). Catalysed by branched-chain amino acid aminotransferase: BFV64_22775.

Leucine biosynthesis, 2-oxoisovalerate => 2-oxoisocaproate (module M00432, complete in this genome):
Step 1: 3-Methyl-2-oxobutanoic acid + Acetyl-CoA => alpha-Isopropylmalate. alpha-Isopropylmalate + CoA <=> Acetyl-CoA + 3-Methyl-2-oxobutanoic acid + H2O (R01213, EC 2.3.3.13). Catalysed by 2-isopropylmalate synthase: BFV64_03305.
Step 2: alpha-Isopropylmalate <=> (2R,3S)-3-Isopropylmalate. alpha-Isopropylmalate <=> 2-Isopropylmaleate + H2O (R03968, EC 4.2.1.33). Catalysed by 3-isopropylmalate/(R)-2-methylmalate dehydratase large subunit: BFV64_03295; 3-isopropylmalate/(R)-2-methylmalate dehydratase small subunit: BFV64_03290. Then: (2R,3S)-3-Isopropylmalate <=> 2-Isopropylmaleate + H2O (R04001, EC 4.2.1.33). Catalysed by 3-isopropylmalate/(R)-2-methylmalate dehydratase large subunit: BFV64_03295; 3-isopropylmalate/(R)-2-methylmalate dehydratase small subunit: BFV64_03290.
Step 3: (2R,3S)-3-Isopropylmalate => 4-Methyl-2-oxopentanoate. (2R,3S)-3-Isopropylmalate + NAD+ <=> (2S)-2-Isopropyl-3-oxosuccinate + NADH + H+ (R04426, EC 1.1.1.85). Catalysed by 3-isopropylmalate dehydrogenase: BFV64_03300. Then: 4-Methyl-2-oxopentanoate + CO2 <=> (2S)-2-Isopropyl-3-oxosuccinate (R01652). Non-enzymatic.

Isoleucine biosynthesis, pyruvate => 2-oxobutanoate (module M00535, partly present):
Step 1: Pyruvate => (R)-2-Methylmalate. Reaction R07399.
Step 2: (R)-2-Methylmalate => 2-Methylmaleate. (R)-2-Methylmalate <=> 2-Methylmaleate + H2O (R03896, EC 4.2.1.35). Catalysed by 3-isopropylmalate/(R)-2-methylmalate dehydratase large subunit: BFV64_03295; 3-isopropylmalate/(R)-2-methylmalate dehydratase small subunit: BFV64_03290.
Step 3: 2-Methylmaleate => D-erythro-3-Methylmalate. 2-Methylmaleate + H2O <=> D-erythro-3-Methylmalate (R03898, EC 4.2.1.35). Catalysed by 3-isopropylmalate/(R)-2-methylmalate dehydratase large subunit: BFV64_03295; 3-isopropylmalate/(R)-2-methylmalate dehydratase small subunit: BFV64_03290.
Step 4: D-erythro-3-Methylmalate => 2-Oxobutanoate. 2-Oxobutanoate + CO2 + NADH + H+ <=> D-erythro-3-Methylmalate + NAD+ (R00994, EC 1.1.1.85). Catalysed by 3-isopropylmalate dehydrogenase: BFV64_03300.

Further reactions:
* L-Threonine => 2-Oxobutanoate. L-Threonine <=> 2-Oxobutanoate + Ammonia (R00996, EC 4.3.1.19). Catalysed by threonine dehydratase: BFV64_20560, BFV64_22765.
* 3-Methyl-2-oxobutanoic acid <=> L-Valine. L-Valine + Pyruvate <=> 3-Methyl-2-oxobutanoic acid + L-Alanine (R01215, EC 2.6.1.66). Catalysed by valine--pyruvate aminotransferase: BFV64_00695; alanine-synthesizing transaminase: BFV64_15700.
* L-Leucine <=> 4-Methyl-2-oxopentanoate. L-Leucine + 2-Oxoglutarate <=> 4-Methyl-2-oxopentanoate + L-Glutamate (R01090, EC 2.6.1.42). Catalysed by branched-chain amino acid aminotransferase: BFV64_22775.

Modules complete in this genome:
* Valine/isoleucine biosynthesis, pyruvate => valine / 2-oxobutanoate => isoleucine (M00019)
* Isoleucine biosynthesis, threonine => 2-oxobutanoate => isoleucine (M00570)
* Leucine biosynthesis, 2-oxoisovalerate => 2-oxoisocaproate (M00432)
